Cell wall biosynthesis in Streptococcus sanguinis SK1058
Subsystem of AGORA2 Streptococcus sanguinis SK1058, a genome-scale metabolic model of Streptococcus sanguinis SK1058, version 2.01. It holds 62 reactions and 40 genes.

1. R07384
   CMP + 2 H+ + Plasmenylethanolamine <-> 1-Alkenyl-2-acylglycerol + CDP-ethanolamine(1-)  (cytosol)
   Genes: HMPREF9395_RS11015 or mraY [WP_002914280.1]
   MetaNetX MNXR17268

2. CDP-glycerol polyglycerophosphate glycerophosphotransferase
   N-Acetyl-beta-D-mannosaminyl-1,4-N-acetyl-D- glucosaminyldiphosphoundecaprenol + 45 CDPglycerol <-> 45 CMP + 45 H+ + Prenol-45n teichoic acid  (cytosol)
   MetaNetX MNXR28650

3. D-alanine-polyphosphoribitol ligase
   45 D-alanine + 45 ATP + Prenol-45n teichoic acid -> 45 AMP + 45 H2O + 45 Diphosphate + Prenol-45n teichoic acid-alanine substituted  (cytosol)
   Genes: HMPREF9395_RS08795 and HMPREF9395_RS08805 and HMPREF9395_RS08790 and (HMPREF9395_RS08800 or dltC [WP_002894204.1])
   MetaNetX MNXR28649

4. Teichoic acid D-alanine substituted export
   Peptidoglycan polymer (n-1 subunits) + Prenol-45n teichoic acid-alanine substituted <-> glycerol teichoic acid (n=45), linked, D-ala substituted + Undecaprenyl phosphate  (cytosol)
   MetaNetX MNXR28654

5. UDP-N-acetylglucosamine:undecaprenylphosphate N-acetylglucosamine -1-phosphate transferase, EC 2.7.8.33
   UDP-N-acetyl-alpha-D-glucosamine(2-) + Undecaprenyl phosphate -> UMP + Undecaprenyl diphospho N-acetyl-glucosamine  (cytosol)
   Genes: HMPREF9395_RS02055
   MetaNetX MNXR81467

6. Minor teichoic acid synthesis (n=30)
   H2O + 30 UDP-N-acetyl-D-galactosamine(2-) + 30 UDPglucose <-> minor teichoic acid (acetylgalactosamine glucose phosphate, n=30) + 30 UDP + 30 UMP  (cytosol)
   MetaNetX MNXR84311

7. phospho-N-acetylmuramoyl-pentapeptide-transferase (gamma-glutamate), EC 2.7.8.13
   UDP-N-acetylmuramoyl-L-alanyl-gamma-D-glutamyl-L-lysyl-D-alanyl-D-alanine + Undecaprenyl phosphate -> Undecaprenyl-diphospho-N-acetylmuramoyl-L-alanyl-gamma-D-glutamyl-L-lysyl-D-alanyl-D-alanine + UMP  (cytosol)
   Genes: HMPREF9395_RS11015 or mraY [WP_002914280.1]
   MetaNetX MNXR55822

8. UDP-N-acetylglucosamine-N-acetylmuramyl-(pentapeptide)pyrophosphoryl-undecaprenol N-acetylglucosamine transferase, EC 2.4.1.227
   Undecaprenyl-diphospho-N-acetylmuramoyl-L-alanyl-gamma-D-glutamyl-L-lysyl-D-alanyl-D-alanine + UDP-N-acetyl-alpha-D-glucosamine(2-) -> H+ + Undecaprenyl-diphospho-N-acetylmuramoyl-(N-acetylglucosamine)-L-alanyl-gamma-D-glutamyl-L-lysyl-D-alanyl-D-alanine + UDP  (cytosol)
   Genes: HMPREF9395_RS03080 or DQM63_RS03185 [WP_002900924.1]
   MetaNetX MNXR55984

9. glutamine synthetase (uaaGgla), EC 6.3.1.2
   ATP + Ammonium + Undecaprenyl-diphospho-N-acetylmuramoyl-(N-acetylglucosamine)-L-alanyl-gamma-D-glutamyl-L-lysyl-D-alanyl-D-alanine -> ADP + H+ + phosphate + Undecaprenyl-diphospho-N-acetylmuramoyl-(N-acetylglucosamine)-L-alanyl-D-isoglutaminyl-L-lysyl-D-alanyl-D-alanine  (cytosol)
   Genes: HMPREF9395_RS10100
   MetaNetX MNXR83020

10. phospho-N-acetylmuramoyl-pentapeptide-transferase (meso-2,6-diaminopimelate), EC 2.7.8.13
   Undecaprenyl phosphate + UDP-N-acetylmuramoyl-L-alanyl-D-glutamyl-meso-2,6-diaminopimeloyl-D-alanyl-D-alanine -> Undecaprenyl-diphospho-N-acetylmuramoyl-L-alanyl-D-glutamyl-meso-2,6-diaminopimeloyl-D-alanyl-D-alanine + UMP  (cytosol)
   Genes: mraY [WP_002914280.1] or HMPREF9395_RS11015
   MetaNetX MNXR4101

11. UDP-N-acetylglucosamine-N-acetylmuramyl-(pentapeptide)pyrophosphoryl-undecaprenol N-acetylglucosamine transferase, EC 2.4.1.227
   UDP-N-acetyl-alpha-D-glucosamine(2-) + Undecaprenyl-diphospho-N-acetylmuramoyl-L-alanyl-D-glutamyl-meso-2,6-diaminopimeloyl-D-alanyl-D-alanine -> H+ + Undecaprenyl-diphospho-N-acetylmuramoyl-(N-acetylglucosamine)-L-ala-D-glu-meso-2,6-diaminopimeloyl-D-ala-D-ala + UDP  (cytosol)
   Genes: DQM63_RS03185 [WP_002900924.1] or HMPREF9395_RS03080
   MetaNetX MNXR55985

12. glutamine synthetase (uaagmda), EC 6.3.1.2
   ATP + Ammonium + Undecaprenyl-diphospho-N-acetylmuramoyl-(N-acetylglucosamine)-L-ala-D-glu-meso-2,6-diaminopimeloyl-D-ala-D-ala -> ADP + H+ + phosphate + Undecaprenyl-diphospho-N-acetylmuramoyl-(N-acetylglucosamine)-L-alanyl-D-glutaminyl-meso-2,6-diaminopimeloyl-D-alanyl-D-alanine  (cytosol)
   Genes: HMPREF9395_RS10100
   MetaNetX MNXR83021

13. Peptidoglycan subunit synthesis
   Peptidoglycan polymer (n-1 subunits) + H+ + Undecaprenyl-diphospho-N-acetylmuramoyl-(N-acetylglucosamine)-L-ala-D-glu-meso-2,6-diaminopimeloyl-D-ala-D-ala -> Peptidoglycan polymer (n subunits) + CO2 + Undecaprenyl diphosphate  (cytosol)
   Genes: HMPREF9395_RS11065 or HMPREF9395_RS00685 or HMPREF9395_RS09360
   MetaNetX MNXR67415

14. undecaprenyl-diphosphatase, EC 3.6.1.27
   H2O + Undecaprenyl diphosphate -> H+ + phosphate + Undecaprenyl phosphate  (cytosol)
   Genes: DQM63_RS02055 [WP_002913963.1] or HMPREF9395_RS02045
   MetaNetX MNXR55989

15. Teichoic acid glucose substituted export
   Peptidoglycan polymer (n-1 subunits) + Prenol-45n teichoic acid-glucose substituted <-> glycerol teichoic acid (n=45), linked, glucose substituted + Undecaprenyl phosphate  (cytosol)
   MetaNetX MNXR28653

16. Teichoic acid unsubstituted export
   Peptidoglycan polymer (n-1 subunits) + Prenol-45n teichoic acid <-> glycerol teichoic acid (n=45), linked, unsubstituted + Undecaprenyl phosphate  (cytosol)
   MetaNetX MNXR28652

17. Polyglycerol-phosphate alpha-glucosyltransferase
   Prenol-45n teichoic acid + 45 UDPglucose <-> 45 H+ + Prenol-45n teichoic acid-glucose substituted + 45 UDP  (cytosol)
   MetaNetX MNXR80491

18. Ethanolamine ammonia-lyase, EC 4.3.1.7
   Ethanolamine -> Acetaldehyde + Ammonium  (cytosol)
   Genes: HMPREF9395_RS02560 or HMPREF9395_RS02565 or (purB [WP_002898823.1] or HMPREF9395_RS00215)
   Rhea 15316; KEGG R00749; MetaNetX MNXR97968

19. Ethanolamine phosphorylase, EC 4.99.1.-
   Ethanolamine + phosphate -> (2-Aminoethyl)phosphonate + Hydrogen peroxide  (cytosol)
   Genes: HMPREF9395_RS02325
   MetaNetX MNXR15609

20. glucosamine-1-phosphate N-acetyltransferase, EC 2.3.1.157
   Acetyl-CoA + D-Glucosamine 1-phosphate -> N-Acetyl-D-glucosamine 1-phosphate + CoA + H+  (cytosol)
   Genes: 888822.3.719_5_4.peg
   MetaNetX MNXR2417

21. glutamine synthetase (uaaAgld), EC 6.3.1.2
   ATP + Ammonium + Undecaprenyl-diphospho-N-acetylmuramoyl-(N-acetylglucosamine)-L-alanyl-D-glutamyl-L-lysyl-D-alanyl-D-alanine -> ADP + H+ + phosphate + Undecaprenyl-diphospho-N-acetylmuramoyl-(N-acetylglucosamine)-L-alanyl-D-glutaminyl-L-lysyl-D-alanyl-D-alanine  (cytosol)
   Genes: HMPREF9395_RS10100
   MetaNetX MNXR83019

22. Hexadecanoyl(palmitoyl)-glycerol-3-phosphate O-acyltransferase
   Glycerol 3-phosphate + fa6coa,Iso-C16:0 CoA Isohexadecanoyl-CoA <-> 1-hexadecanoyl-sn-glycerol 3-phosphate + CoA  (cytosol)
   Genes: WP_004191182.1 or (HMPREF9395_RS05720 and HMPREF9395_RS00115)
   MetaNetX MNXR80496

23. isoheptadecanoyl-UDP-glucosyltransferase (monoglucosyl)
   1,2-Diisoheptadecanoyl-sn-glycerol + UDPglucose <-> H+ + Monoglucosyl-1,2 diisoheptadecanoylglycerol + UDP  (cytosol)
   MetaNetX MNXR80528

24. isoheptadecanoyl-UDP-glucosyltransferase (diglucosyl)
   Monoglucosyl-1,2 diisoheptadecanoylglycerol + UDPglucose <-> Diglucosyl-1,2 diisoheptadecanoylglycerol + H+ + UDP  (cytosol)
   MetaNetX MNXR80519

25. isoheptadecanoyl-lipoteichoic acid synthesis (n=24), linked, unsubstituted, EC 2.7.8.12
   24 CDPglycerol + Diglucosyl-1,2 diisoheptadecanoylglycerol <-> 24 CMP + 24 H+ + Isoheptadecanoyllipoteichoic acid (n=24), linked, unsubstituted  (cytosol)
   MetaNetX MNXR28749

26. Isoheptadecanoyl-lipoteichoic acid synthesis n=24 linked glucose substituted
   Isoheptadecanoyllipoteichoic acid (n=24), linked, unsubstituted + 24 UDPglucose <-> 24 H+ + Isoheptadecanoyllipoteichoic acid (n=24), linked, glucose substituted + 24 UDP  (cytosol)
   MetaNetX MNXR80537

27. Isoheptadecanoyl-lipoteichoic acid synthesis n=24 unlinked D-alanine substituted
   24 D-alanine + 24 ATP + Isoheptadecanoyllipoteichoic acid (n=24), linked, unsubstituted -> 24 AMP + 24 H2O + Isoheptadecanoyllipoteichoic acid (n=24), linked, D-alanine substituted + 24 Diphosphate  (cytosol)
   Genes: HMPREF9395_RS08805
   MetaNetX MNXR28776

28. isoheptadecanoyl-lipoteichoic acid synthesis (n=24), linked, N-acetylglucosamine substituted, EC 2.7.8.-
   Isoheptadecanoyllipoteichoic acid (n=24), linked, unsubstituted + 24 UDP-N-acetyl-alpha-D-glucosamine(2-) <-> 24 H+ + Isoheptadecanoyllipoteichoic acid (n=24), linked, N-acetyl-D-glucosamine + 24 UDP  (cytosol)
   Genes: HMPREF9395_RS02055
   MetaNetX MNXR67457

29. phosphoglucosamine mutase, EC 5.4.2.10
   D-Glucosamine 1-phosphate <-> D-Glucosamine 6-phosphate  (cytosol)
   Genes: 888822.3.1514_3.peg
   MetaNetX MNXR4183

30. Stearoyl-glycerol-3-phosphate O-acyltransferase
   Glycerol 3-phosphate + Stearoyl-CoA (n-C18:0CoA) -> 1-octadecanoyl-sn-glycerol 3-phosphate + CoA  (cytosol)
   Genes: WP_004191182.1 or (HMPREF9395_RS00115 and HMPREF9395_RS05720)
   MetaNetX MNXR92341

31. Stearoyl-UDP-glucosyltransferase monoglucosyl
   1,2-Diacyl-sn-glycerol (dioctadecanoyl, n-C18:0) + UDPglucose -> H+ + Monoglucosyl-1,2 distearoylglycerol + UDP  (cytosol)
   MetaNetX MNXR94335

32. Stearoyl-UDP-glucosyltransferase diglucosyl
   Monoglucosyl-1,2 distearoylglycerol + UDPglucose -> Diglucosyl-1,2 distearoylglycerol + H+ + UDP  (cytosol)
   MetaNetX MNXR80518

33. stearoyl-lipoteichoic acid synthesis (n=24), linked, unsubstituted, EC 2.7.8.12
   24 CDPglycerol + Diglucosyl-1,2 distearoylglycerol <-> 24 CMP + 24 H+ + Stearoyllipoteichoic acid (n=24), linked, unsubstituted  (cytosol)
   MetaNetX MNXR28748

34. Stearoyl-lipoteichoic acsd synthesis n=24 linked glucose substituted
   Stearoyllipoteichoic acid (n=24), linked, unsubstituted + 24 UDPglucose <-> 24 H+ + Stearoyllipoteichoic acid (n=24), linked, glucose substituted + 24 UDP  (cytosol)
   MetaNetX MNXR80536

35. Stearoyl-lipoteichoic acid synthesis n=24 unlinked D-alanine substituted
   24 D-alanine + 24 ATP + Stearoyllipoteichoic acid (n=24), linked, unsubstituted -> 24 AMP + 24 H2O + 24 Diphosphate + Stearoyllipoteichoic acid (n=24), linked, D-alanine substituted  (cytosol)
   Genes: HMPREF9395_RS08805
   MetaNetX MNXR28775

36. stearoyl-lipoteichoic acid synthesis (n=24), linked, N-acetylglucosamine substituted, EC 2.7.8.-
   Stearoyllipoteichoic acid (n=24), linked, unsubstituted + 24 UDP-N-acetyl-alpha-D-glucosamine(2-) <-> 24 H+ + Stearoyllipoteichoic acid (n=24), linked, N-acetyl-D-glucosamine + 24 UDP  (cytosol)
   Genes: HMPREF9395_RS02055
   MetaNetX MNXR67456

37. Tetradecanoyl-CoA(myristoyl)-glycerol-3-phosphate O-acyltransferase
   Glycerol 3-phosphate + Tetradecanoyl-CoA (n-C14:0CoA) <-> 1-tetradecanoyl-sn-glycerol 3-phosphate + CoA  (cytosol)
   Genes: WP_004191182.1 or (HMPREF9395_RS00115 and HMPREF9395_RS05720)
   MetaNetX MNXR28660

38. DTDP-4-Dehydrorhamnose 3, 5-Epimerase, EC 5.1.3.13
   dTDP-4-dehydro-6-deoxy-alpha-D-glucose(2-) -> dTDP-4-dehydro-6-deoxy-L-mannose(2-)  (cytosol)
   Genes: WP_023916387.1 or HMPREF9395_RS06470
   MetaNetX MNXR74752

39. anteisoheptadecanoyl-lipoteichoic acid synthesis (n=24), linked, unsubstituted, EC 2.7.8.12
   24 CDPglycerol + Diglucosyl-1,2 dianteisoheptadecanoylglycerol <-> Anteisoheptadecanoyllipoteichoic acid (n=24), linked, unsubstituted + 24 CMP + 24 H+  (cytosol)
   MetaNetX MNXR28750

40. Anteisoheptadecanoyl-lipoteichoic acid synthesis n=24 linked glucose substituted
   Anteisoheptadecanoyllipoteichoic acid (n=24), linked, unsubstituted + 24 UDPglucose <-> Anteisoheptadecanoyllipoteichoic acid (n=24), linked, glucose substituted + 24 H+ + 24 UDP  (cytosol)
   MetaNetX MNXR80538

41. Anteisoheptadecanoyl-lipoteichoic acid synthesis n=24 unlinked D-alanine substituted
   Anteisoheptadecanoyllipoteichoic acid (n=24), linked, unsubstituted + 24 D-alanine + 24 ATP -> Anteisoheptadecanoyllipoteichoic acid (n=24), linked, D-alanine substituted + 24 AMP + 24 H2O + 24 Diphosphate  (cytosol)
   Genes: HMPREF9395_RS08805
   MetaNetX MNXR28777

42. anteisoheptadecanoyl-lipoteichoic acid synthesis (n=24), linked, N-acetylglucosamine substituted, EC 2.7.8.-
   Anteisoheptadecanoyllipoteichoic acid (n=24), linked, unsubstituted + 24 UDP-N-acetyl-alpha-D-glucosamine(2-) <-> Anteisoheptadecanoyllipoteichoic acid (n=24), linked, N-acetyl-D-glucosamine + 24 H+ + 24 UDP  (cytosol)
   Genes: HMPREF9395_RS02055
   MetaNetX MNXR67458

43. Myristoyl-lipoteichoic acid synthesis n=24 unlinked D-alanine substituted
   24 D-alanine + 24 ATP + Myristoyllipoteichoic acid (n=24), linked, unsubstituted -> 24 AMP + 24 H2O + Myristoyllipoteichoic acid (n=24), linked, D-alanine substituted + 24 Diphosphate  (cytosol)
   Genes: HMPREF9395_RS08805
   MetaNetX MNXR94336

44. Palmitoyl-lipoteichoic acid synthesis n=24 unlinked D-alanine substituted
   24 D-alanine + 24 ATP + Palmitoyllipoteichoic acid (n=24), linked, unsubstituted -> 24 AMP + 24 H2O + Palmitoyllipoteichoic acid (n=24), linked, D-alanine substituted + 24 Diphosphate  (cytosol)
   Genes: HMPREF9395_RS08805
   MetaNetX MNXR28773

45. Anteisopentadecanoyl-lipoteichoic acid synthesis n=24 unlinked D-alanine substituted
   Anteisopentadecanoyllipoteichoic acid (n=24), linked, unsubstituted + 24 D-alanine + 24 ATP -> Anteisopentadecanoyllipoteichoic acid (n=24), linked, D-alanine substituted + 24 AMP + 24 H2O + 24 Diphosphate  (cytosol)
   Genes: HMPREF9395_RS08805
   MetaNetX MNXR80543

46. Isotetradecanoyl-lipoteichoic acid synthesis n=24 unlinked D-alanine substituted
   24 D-alanine + 24 ATP + Isotetradecanoyllipoteichoic acid (n=24), linked, unsubstituted -> 24 AMP + 24 H2O + Isotetradecanoyllipoteichoic acid (n=24), linked, D-alanine substituted + 24 Diphosphate  (cytosol)
   Genes: HMPREF9395_RS08805
   MetaNetX MNXR28778

47. Isopentadecanoyl-lipoteichoic acid synthesis n=24 unlinked D-alanine substituted
   24 D-alanine + 24 ATP + Isopentadecanoyllipoteichoic acid (n=24), linked, unsubstituted -> 24 AMP + 24 H2O + Isopentadecanoyllipoteichoic acid (n=24), linked, D-alanine substituted + 24 Diphosphate  (cytosol)
   Genes: HMPREF9395_RS08805
   MetaNetX MNXR28779

48. Isohexadecanoyl-lipoteichoic acid synthesis n=24 unlinked D-alanine substituted
   24 D-alanine + 24 ATP + Isohexadecanoyllipoteichoic acid (n=24), linked, unsubstituted -> 24 AMP + 24 H2O + Isohexadecanoyllipoteichoic acid (n=24), linked, D-alanine substituted + 24 Diphosphate  (cytosol)
   Genes: HMPREF9395_RS08805
   MetaNetX MNXR28781

49. myristoyl-lipoteichoic acid synthesis (n=24), linked, N-acetylglucosamine substituted, EC 2.7.8.-
   Myristoyllipoteichoic acid (n=24), linked, unsubstituted + 24 UDP-N-acetyl-alpha-D-glucosamine(2-) <-> 24 H+ + Myristoyllipoteichoic acid (n=24), linked, N-acetyl-D-glucosamine + 24 UDP  (cytosol)
   Genes: HMPREF9395_RS02055
   MetaNetX MNXR67455

50. palmitoyl-lipoteichoic acid synthesis (n=24), linked, N-acetylglucosamine substituted, EC 2.7.8.-
   Palmitoyllipoteichoic acid (n=24), linked, unsubstituted + 24 UDP-N-acetyl-alpha-D-glucosamine(2-) <-> 24 H+ + Palmitoyllipoteichoic acid (n=24), linked, N-acetyl-D-glucosamine + 24 UDP  (cytosol)
   Genes: HMPREF9395_RS02055
   MetaNetX MNXR67454

51. anteisopentadecanoyl-lipoteichoic acid synthesis (n=24), linked, N-acetylglucosamine substituted, EC 2.7.8.-
   Anteisopentadecanoyllipoteichoic acid (n=24), linked, unsubstituted + 24 UDP-N-acetyl-alpha-D-glucosamine(2-) <-> Anteisopentadecanoyllipoteichoic acid (n=24), linked, N-acetyl-D-glucosamine + 24 H+ + 24 UDP  (cytosol)
   Genes: HMPREF9395_RS02055
   MetaNetX MNXR67461

52. isotetradecanoyl-lipoteichoic acid synthesis (n=24), linked, N-acetylglucosamine substituted, EC 2.7.8.-
   Isotetradecanoyllipoteichoic acid (n=24), linked, unsubstituted + 24 UDP-N-acetyl-alpha-D-glucosamine(2-) <-> 24 H+ + Isotetradecanoyllipoteichoic acid (n=24), linked, N-acetyl-D-glucosamine + 24 UDP  (cytosol)
   Genes: HMPREF9395_RS02055
   MetaNetX MNXR67459

53. isopentadecanoyl-lipoteichoic acid synthesis (n=24), linked, N-acetylglucosamine substituted, EC 2.7.8.-
   Isopentadecanoyllipoteichoic acid (n=24), linked, unsubstituted + 24 UDP-N-acetyl-alpha-D-glucosamine(2-) <-> 24 H+ + Isopentadecanoyllipoteichoic acid (n=24), linked, N-acetyl-D-glucosamine + 24 UDP  (cytosol)
   Genes: HMPREF9395_RS02055
   MetaNetX MNXR67460

54. isohexadecanoyl-lipoteichoic acid synthesis (n=24), linked, N-acetylglucosamine substituted, EC 2.7.8.-
   Isohexadecanoyllipoteichoic acid (n=24), linked, unsubstituted + 24 UDP-N-acetyl-alpha-D-glucosamine(2-) <-> 24 H+ + Isohexadecanoyllipoteichoic acid (n=24), linked, N-acetyl-D-glucosamine + 24 UDP  (cytosol)
   Genes: HMPREF9395_RS02055
   MetaNetX MNXR67462

55. UDP-N-acetylenolpyruvoylglucosamine reductase, EC 1.1.1.158
   H+ + NADPH + UDP-N-acetyl-3-O-(1-carboxyvinyl)-D-glucosamine -> NADP+ + UDP-N-acetylmuramate  (cytosol)
   Genes: WP_032911176.1 or HMPREF9395_RS04875 or murB [WP_002895636.1]
   MetaNetX MNXR55988

56. UDP-N-acetylmuramoyl-L-alanine synthetase, EC 6.3.2.8
   L-alanine + ATP + UDP-N-acetylmuramate -> ADP + H+ + phosphate + UDP-N-acetylmuramoyl-L-alanine  (cytosol)
   Genes: HMPREF9395_RS08305
   MetaNetX MNXR55986

57. UDP-N-acetylmuramoyl-L-alanyl-D-glutamate synthetase, EC 6.3.2.9
   ATP + D-Glutamate + UDP-N-acetylmuramoyl-L-alanine -> ADP + H+ + phosphate + UDP-N-acetylmuramoyl-L-alanyl-D-glutamate  (cytosol)
   Genes: HMPREF9395_RS03075 or murD [WP_032909506.1]
   MetaNetX MNXR5205

58. UDP-N-acetylmuramoyl-L-alanyl-D-glutamate:L-lysine ligase
   ATP + L-lysine + UDP-N-acetylmuramoyl-L-alanyl-D-glutamate <-> ADP + H+ + phosphate + UDP-N-acetylmuramoyl-L-alanyl-alpha-D-glutamyl-L-lysine  (cytosol)
   Genes: HMPREF9395_RS00860 or DQM63_RS00980 [WP_002914127.1]

59. UDP-N-acetylmuramoyl-L-alanyl-D-glutamyl-meso-2,6-diaminopimelate synthetase, EC 6.3.2.13
   meso-2,6-Diaminoheptanedioate + ATP + UDP-N-acetylmuramoyl-L-alanyl-D-glutamate -> ADP + H+ + phosphate + UDP-N-acetylmuramoyl-L-alanyl-D-gamma-glutamyl-meso-2,6-diaminopimelate  (cytosol)
   Genes: WP_002923603.1 or DQM63_RS08355 [WP_002903235.1]
   MetaNetX MNXR5186

60. UDP-N-acetylmuramoyl-L-alanyl-D-glutamyl-meso-2,6-diaminopimeloyl-D-alanyl-D-alanine synthetase, EC 6.3.2.15
   D-Alanyl-D-alanine + ATP + UDP-N-acetylmuramoyl-L-alanyl-D-gamma-glutamyl-meso-2,6-diaminopimelate -> ADP + H+ + phosphate + UDP-N-acetylmuramoyl-L-alanyl-D-glutamyl-meso-2,6-diaminopimeloyl-D-alanyl-D-alanine  (cytosol)
   MetaNetX MNXR5251

61. Undecaprenyl diphosphate synthase, EC 2.5.1.31
   Farnesyl diphosphate + 8 Isopentenyl diphosphate -> 8 Diphosphate + Undecaprenyl diphosphate  (cytosol)
   Genes: HMPREF9395_RS01295
   MetaNetX MNXR55990

62. URFGTT, EC 2.1.1.-
   2-Octaprenyl-6-methoxy-1,4-benzoquinone + S-Adenosyl-L-methionine -> 2-Octaprenyl-3-methyl-6-methoxy-1,4-benzoquinone + S-Adenosyl-L-homocysteine + H+  (cytosol)
   Genes: 888822.3.212_13.peg
   MetaNetX MNXR56039

Genes: HMPREF9395_RS02055, HMPREF9395_RS08795, HMPREF9395_RS08805, HMPREF9395_RS08790, HMPREF9395_RS08800, dltC, HMPREF9395_RS00860, DQM63_RS00980, HMPREF9395_RS11015, mraY, HMPREF9395_RS02560, HMPREF9395_RS02565, purB, HMPREF9395_RS00215, HMPREF9395_RS02325, 888822.3.719_5_4.peg, HMPREF9395_RS10100, WP_004191182.1, HMPREF9395_RS05720, HMPREF9395_RS00115, HMPREF9395_RS11065, HMPREF9395_RS00685, HMPREF9395_RS09360, 888822.3.1514_3.peg, WP_023916387.1, HMPREF9395_RS06470, WP_002923603.1, DQM63_RS08355, HMPREF9395_RS03080, DQM63_RS03185, HMPREF9395_RS03075, murD, HMPREF9395_RS08305, WP_032911176.1, HMPREF9395_RS04875, murB, DQM63_RS02055, HMPREF9395_RS02045, HMPREF9395_RS01295, 888822.3.212_13.peg